CoA synthesis in Acinetobacter baumannii Ab11111
Subsystem of AGORA2 Acinetobacter baumannii Ab11111, a genome-scale metabolic model of Acinetobacter baumannii Ab11111, version 2.01. It holds 11 reactions and 8 genes.

reaction | equation | compartment | EC | gene rule | PMID
ACPS1: acyl-carrier protein synthase | apoprotein + Coenzyme A => acyl carrier protein + proton + adenosine 3,5-bismonophosphate(4-) | cytosol | 2.7.8.7 | - | -
MOHMT: 3-methyl-2-oxobutanoate hydroxymethyltransferase | 3-methyl-2-oxobutanoate + Water + 5,10-Methylenetetrahydrofolate => 2-Dehydropantoate + 5,6,7,8-Tetrahydrofolate | cytosol | 2.1.2.11 | 1168588.3.3285.peg | -
DPRr: 2 dehydropantoate 2 reductase | 2-Dehydropantoate + proton + Nicotinamide adenine dinucleotide phosphate - reduced <=> Nicotinamide adenine dinucleotide phosphate + (R)-Pantoate | cytosol | 1.1.1.169 | W9G_RS20850 | -
PANTS: pantothenate synthase | beta-alanine + ATP + (R)-Pantoate => AMP + proton + (R)-Pantothenate + Diphosphate | cytosol | 6.3.2.1 | 1168588.3.3284.peg | -
PNTK: Pantothenate Kinase | ATP + (R)-Pantothenate => D-4-Phosphopantothenate + ADP + proton | cytosol | 2.7.1.33 | 1168588.3.3116_9.peg | -
PPNCL3: Phosphopantothenate-Cysteine Ligase | D-4-Phosphopantothenate + ATP + L-cysteine => N-((R)-4-Phosphopantothenoyl)-L-cysteine + AMP + proton + Diphosphate | cytosol | 6.3.2.-, 6.3.2.5 | W9G_RS07310 | -
PPCDC: Phosphopantothenoylcysteine Decarboxylase | N-((R)-4-Phosphopantothenoyl)-L-cysteine + proton => Carbon dioxide + Pantetheine 4-phosphate | cytosol | 4.1.1.36 | 1168588.3.573.peg | -
PTPAT: Phosphopantetheine Adenylyltransferase (Ec 2.7.7.3) | ATP + proton + Pantetheine 4-phosphate => Dephospho-CoA + Diphosphate | cytosol | - | 1168588.3.3070_15.peg | -
DPCOAK: Dephospho Coenzyme A Kinase | ATP + Dephospho-CoA => ADP + Coenzyme A + proton | cytosol | 2.7.1.24 | 1168588.3.3539_12.peg | -
r0578: ATP:Pantothenate 4-Phosphotransferase | ATP + pantetheine <=> ADP + proton + Pantetheine 4-phosphate | cytosol | 2.7.1.33 | 1168588.3.3116_9.peg | -
r0671: (R)-4-Phosphopantothenate:L-Cysteine Ligase Ec:6.3.2.5 | D-4-Phosphopantothenate + CTP + L-cysteine => N-((R)-4-Phosphopantothenoyl)-L-cysteine + CMP + proton + Diphosphate | cytosol | 6.3.2.5 | 1168588.3.573.peg | -

Genes: 1168588.3.3539_12.peg, W9G_RS20850, 1168588.3.3285.peg, 1168588.3.3284.peg, 1168588.3.3116_9.peg, 1168588.3.573.peg, W9G_RS07310, 1168588.3.3070_15.peg